Pyruvate metabolism in Escherichia coli str. K-12 substr. MG1655
Subsystem of OPyruModel (HelgeMonsson/MasterThesis), a genome-scale metabolic model of Escherichia coli str. K-12 substr. MG1655. It holds 10 reactions and 37 genes.
The model file names no subsystems; reactions are grouped by the subsystem or pathway that their identifiers have in BiGG, VMH, KEGG or MetaCyc, so a group may be only a fragment of its pathway.

1. Acetate kinase (ACKr), EC 2.7.2.1, 2.7.2.15
   Acetate + ATP ⇌ Acetyl phosphate + ADP  (cytosol)
   Genes: ackA or purT or tdcD

2. Phosphotransacetylase (PTAr), EC 2.3.1.8
   Acetyl-CoA + Phosphate ⇌ Acetyl phosphate + CoA  (cytosol)
   Genes: pta or eutD

3. Acetyl-CoA synthetase (ACS), EC 6.2.1.1
   Acetate + ATP + CoA → Acetyl-CoA + AMP + Diphosphate  (cytosol)
   Genes: acs

4. Acetaldehyde dehydrogenase (acetylating) (ACALD), EC 1.2.1.10
   Acetaldehyde + CoA + NAD+ ⇌ Acetyl-CoA + H+ + NADH  (cytosol)
   Genes: mhpF or adhE

5. Pyruvate synthase (POR5)
   CoA + 2 Flavodoxin semi oxidized + Pyruvate ⇌ Acetyl-CoA + CO2 + 2 Flavodoxin reduced + H+  (cytosol)
   Genes: (ydbK and fldA) or (ydbK and fldB)

6. Alcohol dehydrogenase (ethanol) (ALCD2x), EC 1.1.1.1, 1.1.1.71
   Ethanol + NAD+ ⇌ Acetaldehyde + H+ + NADH  (cytosol)
   Genes: adhE or adhP

7. D-lactate dehydrogenase (LDH_D), EC 1.1.1.28
   D-Lactate + NAD+ ⇌ H+ + NADH + Pyruvate  (cytosol)
   Genes: ldhA

8. Pyruvate formate lyase (PFL), EC 2.3.1.54
   CoA + Pyruvate → Acetyl-CoA + Formate  (cytosol)
   Genes: (pflA and pflB) or (pflA and tdcE) or (pflD and pflC) or (pflA and pflB and grcA)

9. Formate-hydrogen lyase (FHL)
   Formate + H+ → CO2 + Hydrogen  (cytosol)
   Genes: (fdhF and hyfI and hyfG and hyfE and hyfB and hyfC and hyfF and hyfJ and hyfH and hyfD and hyfA) or (fdhF and hycD and hycC and hycB and hycF and hycE and hycG) Closed in the default model.

10. Oxaloacetate decarboxylase (OAADC), EC 1.1.1.38, 1.1.1.40, 4.1.1.3
   H+ + Oxaloacetate → CO2 + Pyruvate  (cytosol)
   Genes: eda